One subsystem of AGORA2 Helicobacter pylori CPY6081, a genome-scale metabolic model of Helicobacter pylori CPY6081, version 2.01: 4 reactions and 2 genes.
Reactions are grouped by the subsystem they have in other AGORA2 strains.

1. Coniferyl aldehyde:NADP oxidoreductase
   Coniferaldehyde + H2O + NADP+ ⇌ Ferulate + 2 H+ + NADPH  (cytoplasm)
   Genes: WP_000418305.1 or AYS39_RS01020

2. Coniferyl aldehyde:NAD oxidoreductase
   Coniferaldehyde + H2O + NAD+ ⇌ Ferulate + 2 H+ + NADH  (cytoplasm)
   Genes: AYS39_RS01020 or WP_000418305.1

3. sinapoyl aldehyde:NADP oxidoreductase
   H2O + NADP+ + Sinapaldehyde ⇌ 2 H+ + NADPH + Sinapate  (cytoplasm)
   Genes: AYS39_RS01020 or WP_000418305.1

4. sinapoyl aldehyde:NAD oxidoreductase
   H2O + NAD+ + Sinapaldehyde ⇌ 2 H+ + NADH + Sinapate  (cytoplasm)
   Genes: AYS39_RS01020 or WP_000418305.1

Genes: WP_000418305.1, AYS39_RS01020

Subsystem: Phenylpropanoid biosynthesis